A KEGG organism pathway
Organism: Bacillus thuringiensis serovar kurstaki HD73 (Prokaryotes > Bacteria > Bacilli > Bacillus)
Derived from the reference map by orthology, which does not show that the pathway is active here.

Reactions
- L-Tryptophan => L-Formylkynurenine. L-Tryptophan + Oxygen <=> L-Formylkynurenine (R00678, EC 1.13.11.11). Catalysed by tryptophan 2,3-dioxygenase: HD73_3238.
- 3-Hydroxy-L-kynurenine => 3-Hydroxyanthranilate. 3-Hydroxy-L-kynurenine + H2O <=> 3-Hydroxyanthranilate + L-Alanine (R02668, EC 3.7.1.3). Catalysed by kynureninase: HD73_3236.
- 3-Hydroxyanthranilate => Cinnavalininate. 2 3-Hydroxyanthranilate + 4 Oxygen <=> Cinnavalininate + 2 Superoxide + 2 Hydrogen peroxide + 2 H+ (R02670, EC 1.11.1.6). Catalysed by catalase: HD73_2954, HD73_0980, HD73_1376.
- Indole-3-acetaldehyde => Indole-3-acetate. Indole-3-acetaldehyde + NAD+ + H2O <=> Indole-3-acetate + NADH + H+ (R02678, EC 1.2.1.3). Catalysed by aldehyde dehydrogenase (NAD+): HD73_3146, HD73_3826, HD73_1514.
- (Indol-3-yl)acetamide => Indole-3-acetate. (Indol-3-yl)acetamide + H2O <=> Indole-3-acetate + Ammonia (R03096, EC 3.5.1.4). Catalysed by amidase: HD73_2237, HD73_3409.
- L-Formylkynurenine => Formylanthranilate. L-Formylkynurenine + H2O <=> Formylanthranilate + L-Alanine (R03936, EC 3.7.1.3). Catalysed by kynureninase: HD73_3236.
- L-Kynurenine => Anthranilate. L-Kynurenine + H2O <=> Anthranilate + L-Alanine (R00987, EC 3.7.1.3). Catalysed by kynureninase: HD73_3236.
- 3-Hydroxykynurenamine => 4,8-Dihydroxyquinoline. 3-Hydroxykynurenamine + Oxygen <=> 4,8-Dihydroxyquinoline + Ammonia + Hydrogen peroxide (R04907, EC 1.4.3.4). Catalysed by monoamine oxidase: HD73_2089, HD73_2188.
- 2-Oxoadipate => Glutaryl-CoA. 2-Oxoadipate + CoA + NAD+ <=> Glutaryl-CoA + CO2 + NADH + H+ (R01933, EC 1.2.1.-). Catalysed by dihydrolipoyl dehydrogenase: HD73_3217, HD73_4253, HD73_4465; 2-oxoglutarate dehydrogenase E2 component (dihydrolipoamide succinyltransferase): HD73_1488.
- Acetoacetyl-CoA => Acetyl-CoA. 2 Acetyl-CoA <=> CoA + Acetoacetyl-CoA (R00238, EC 2.3.1.9). Catalysed by acetyl-CoA C-acetyltransferase: HD73_3901, HD73_4309, HD73_5751.
- 5-Hydroxykynurenamine => 4,6-Dihydroxyquinoline. 5-Hydroxykynurenamine + H2O + Oxygen <=> 4,6-Dihydroxyquinoline + Ammonia + Hydrogen peroxide + H2O (R04908, EC 1.4.3.4). Catalysed by monoamine oxidase: HD73_2089, HD73_2188.
- Serotonin => 5-Hydroxyindoleacetaldehyde. Serotonin + H2O + Oxygen <=> 5-Hydroxyindoleacetaldehyde + Ammonia + Hydrogen peroxide (R02908, EC 1.4.3.4). Catalysed by monoamine oxidase: HD73_2089, HD73_2188.
- 5-Hydroxyindoleacetaldehyde => 5-Hydroxyindoleacetate. 5-Hydroxyindoleacetaldehyde + NAD+ + H2O <=> 5-Hydroxyindoleacetate + H+ + NADH (R04903, EC 1.2.1.3). Catalysed by aldehyde dehydrogenase (NAD+): HD73_3146, HD73_3826, HD73_1514.
- Melatonin => 6-Hydroxymelatonin. Melatonin + [Reduced NADPH---hemoprotein reductase] + Oxygen <=> 6-Hydroxymelatonin + [Oxidized NADPH---hemoprotein reductase] + H2O (R03629, EC 1.14.14.1). Catalysed by cytochrome P450 / NADPH-cytochrome P450 reductase: HD73_2783.
- Tryptamine => Indole-3-acetaldehyde. Tryptamine + H2O + Oxygen <=> Indole-3-acetaldehyde + Ammonia + Hydrogen peroxide (R02173, EC 1.4.3.4). Catalysed by monoamine oxidase: HD73_2089, HD73_2188.

Name of this pathway: Tryptophan metabolism - Bacillus thuringiensis serovar kurstaki HD73
KEGG pathway btt00380
Class: Metabolism > Amino acid metabolism
